A KEGG organism pathway
Organism: Yersinia pseudotuberculosis YPIII (serotype O:3) (Prokaryotes > Bacteria > Enterobacteria > Yersinia)
Derived from the reference map by orthology, which does not show that the pathway is active here.

Reactions:
  2,5-Dichloro-carboxymethylenebut-2-en-4-olide => 2,5-Dichloro-4-oxohex-2-enedioate. 2,5-Dichloro-carboxymethylenebut-2-en-4-olide + H2O <=> 2,5-Dichloro-4-oxohex-2-enedioate (R06835, EC 3.1.1.45). Catalysed by carboxymethylenebutenolidase: YPK_3951.
  cis-2-Chloro-4-carboxymethylenebut-2-en-1,4-olide => 2-Chloromaleylacetate. cis-2-Chloro-4-carboxymethylenebut-2-en-1,4-olide + H2O <=> 2-Chloromaleylacetate (R05511, EC 3.1.1.45). Catalysed by carboxymethylenebutenolidase: YPK_3951.
  trans-4-Carboxymethylenebut-2-en-4-olide => 2-Maleylacetate. trans-4-Carboxymethylenebut-2-en-4-olide + H2O <=> 2-Maleylacetate (R06838, EC 3.1.1.45). Catalysed by carboxymethylenebutenolidase: YPK_3951.
  cis-4-Carboxymethylenebut-2-en-4-olide => 2-Maleylacetate. cis-4-Carboxymethylenebut-2-en-4-olide + H2O <=> 2-Maleylacetate (R03893, EC 3.1.1.45). Catalysed by carboxymethylenebutenolidase: YPK_3951.
  Protoanemonin => cis-Acetylacrylate. Protoanemonin + H2O <=> cis-Acetylacrylate (R05510, EC 3.1.1.45). Catalysed by carboxymethylenebutenolidase: YPK_3951.
  2,3,5-Trichlorodienelactone => 2,3,5-Trichloromaleylacetate. 2,3,5-Trichlorodienelactone + H2O <=> 2,3,5-Trichloromaleylacetate (R09136, EC 3.1.1.45). Catalysed by carboxymethylenebutenolidase: YPK_3951.

Name of this pathway: Chlorocyclohexane and chlorobenzene degradation - Yersinia pseudotuberculosis YPIII (serotype O:3)
KEGG pathway ypy00361
Class: Metabolism > Xenobiotics biodegradation and metabolism
